AGORA2 Staphylococcus aureus subsp aureus IS 111: Thiamine metabolism
Organism: Staphylococcus aureus subsp aureus IS 111
9 reactions and 9 genes.

- Adenylyl-[ThiS protein] + S-sulfanylcysteine-[IscS protein] + Nicotinamide adenine dinucleotide phosphate - reduced <=> AMP + HS-[IscS protein] + Nicotinamide adenine dinucleotide phosphate + Thiocarboxy-[ThiS protein] in the cytosol. tRNA uracil 4-sulfurtransferase, encoded by 904782.3.510_21.peg.
- ATP + L-cysteine + 1-deoxy-D-xylulose 5-phosphate + L-tyrosine => 4-Hydroxy-benzyl alcohol + 4-Methyl-5-(2-phosphoethyl)-thiazole + L-alanine + AMP + Carbon dioxide + Water + proton + Diphosphate in the cytosol. thiazole phosphate synthesis, encoded by unknown genes and IS111_RS11830.
- 2-Methyl-4-amino-5-hydroxymethylpyrimidine diphosphate + 4-Methyl-5-(2-phosphoethyl)-thiazole + proton => Diphosphate + Thiamin monophosphate in the cytosol. thiamine-phosphate diphosphorylase (EC 2.5.1.3), encoded by IS111_RS08635.
- 2-Methyl-4-amino-5-hydroxymethylpyrimidine diphosphate + 4-Methyl-5-[2-(phosphonooxy)ethyl]-1,3-thiazole-2-carboxylate + 2 proton <=> Carbon dioxide + Diphosphate + Thiamin monophosphate in the cytosol. Thiamine-phosphate diphosphorylase, encoded by 904782.3.880_5.peg.
- ATP + Thiamin => AMP + proton + Thiamine diphosphate in the cytosol. Thiamin Pyrophosphokinase (Ec 2.7.6.2), encoded by IS111_RS09820.
- Water + Thiamin => 4-Amino-5-hydroxymethyl-2-methylpyrimidine + 4-Methyl-5-(2-hydroxyethyl)-thiazole + proton in the cytosol. thiaminase (EC 3.5.99.2), encoded by IS111_RS08650.
- 4-Amino-5-hydroxymethyl-2-methylpyrimidine + ATP => 4-Amino-2-methyl-5-phosphomethylpyrimidine + ADP + proton in the cytosol. hydroxymethylpyrimidine kinase (ATP) (EC 2.7.1.49), encoded by IS111_RS08645.
- 4-Amino-2-methyl-5-phosphomethylpyrimidine + ATP => 2-Methyl-4-amino-5-hydroxymethylpyrimidine diphosphate + ADP in the cytosol. phosphomethylpyrimidine kinase (EC 2.7.4.7), encoded by 904782.3.882_18.peg.
- 4-Methyl-5-(2-hydroxyethyl)-thiazole + ATP => 4-Methyl-5-(2-phosphoethyl)-thiazole + ADP + proton in the cytosol. hydroxyethylthiazole kinase (EC 2.7.1.50), encoded by IS111_RS08640.

Genes: IS111_RS08640, IS111_RS08645, 904782.3.882_18.peg, 904782.3.510_21.peg, IS111_RS11830, IS111_RS09820, IS111_RS08650, IS111_RS08635, 904782.3.880_5.peg